One subsystem of 1_base (AuReMe/MeneVal), a genome-scale metabolic model of an organism or community that the file does not name: 5 reactions and 12 genes.

- D-glucopyranose + ATP => D-glucopyranose 6-phosphate + ADP + H+ in the cytosol. Glucokinase, encoded by (c1394) or (c1657) or (c2927) or (c3976) or (c1658) or (c0751) or (c1985).
- α-D-glucopyranose 1-phosphate <=> D-glucopyranose 6-phosphate in the cytosol. Phosphoglucomutase, encoded by (c0775) or (c3932).
- a glycogen + phosphate => an α-limit dextrin + α-D-glucopyranose 1-phosphate in the cytosol. Maltodextrin phosphorylase, encoded by (c4215) or (c4194).
- an α-limit dextrin => a debranched α-limit dextrin in the cytosol. 4-alpha-glucanotransferase, encoded by c4193.
- a debranched α-limit dextrin + phosphate => α-D-glucopyranose 1-phosphate in the cytosol. Maltodextrin phosphorylase, encoded by (c4194) or (c4215).

Genes: c1394, c1657, c2927, c3976, c1658, c0751, c1985, c4215, c4194, c0775, c3932, c4193

Subsystem: glycogen degradation II